1343064.4 (emmamglass/PATHGENN): Streptomycin biosynthesis
Organism: Staphylococcus aureus subsp. aureus ST772-MRSA-V
4 reactions and 11 genes.
The model file names no subsystems; reactions are grouped by the subsystem or pathway that their identifiers have in BiGG, VMH, KEGG or MetaCyc, so a group may be only a fragment of its pathway.
Identifiers like halj:G9465_08355 are KEGG genes, often of other species, which seem to stand in for this genome's matching genes.

- Glucose-1-phosphate + TTP ⇌ dTDPglucose + PPi in the cytosol. Dttp:Alpha-D-Glucose-1-Phosphate Thymidylyltransferase (EC 2.7.7.24), encoded by halj:G9465_08355.
- D-Glucose + ATP ⇌ ADP + H+ + D-glucose-6-phosphate in the cytosol. Hexokinase (EC 2.7.1.1, 2.7.1.2), encoded by hee:hmeg3_19115 or mtim:DIR46_18455 or bkw:BkAM31D_08240 or sam:MW1499 or para:BTO02_05230 or mnr:ACZ75_24340.
- Inositol 3-phosphate + H2O → Phosphate + L-Inositol in the cytosol. Myo-Inositol-1(Or 4)-Monophosphatase (EC 3.1.3.25), encoded by sav:SAV2311 or sam:MW0990.
- NAD + L-Inositol ⇌ 2-Inosose + NADH + H+ in the cytosol. myo-Inositol:NAD+ 2-oxidoreductase (EC 1.1.1.18), encoded by muh:HYN43_022425 or pswu:SY83_02090.